3-methylbutanol biosynthesis (engineered) in an organism or community that the file does not name
Subsystem of GCA_030284685.1 (dienerlab/2026_strain_course), a genome-scale metabolic model of an organism or community that the file does not name. It holds 28 reactions and 8 genes.

- NAD + Ethanol <-> H+ + NADH + Acetaldehyde in the cytosol. Ethanol:NAD+ oxidoreductase (EC 1.1.1.1), encoded by JASUZV010000001_1_28 or JASUZV010000009_1_120.
- NAD + D-erythro-3-Methylmalate -> CO2 + NADH + 2-Oxobutyrate in the cytosol. (2R,3S)-3-methylmalate:NAD+ oxidoreductase (EC 1.1.1.85), encoded by JASUZV010000012_1_29.
- NAD + Glycerol <-> H+ + NADH + D-Glyceraldehyde in the cytosol. Glycerol:NAD+ oxidoreductase (EC 1.1.1.1), encoded by JASUZV010000001_1_244 or JASUZV010000001_1_28 or JASUZV010000006_1_26 or JASUZV010000009_1_120.
- H2O + Acetyl-CoA + 3-Methyl-2-oxobutanoate -> H+ + CoA + 2-Isopropylmalate in the cytosol. acetyl-CoA:3-methyl-2-oxobutanoate C-acetyltransferase (thioester-hydrolysing, carboxymethyl-forming) (EC 2.3.3.13), encoded by JASUZV010000012_1_30.
- 2-Isopropylmalate <-> H2O + 2-Isopropylmaleate in the cytosol. 2-Isopropylmalate hydro-lyase (EC 4.2.1.33), encoded by JASUZV010000012_1_26 and JASUZV010000012_1_27.
- 3-Isopropylmalate <-> H2O + 2-Isopropylmaleate in the cytosol. 3-Isopropylmalate hydro-lyase (EC 4.2.1.33), encoded by JASUZV010000012_1_26 and JASUZV010000012_1_27.
- 2-Isopropylmalate <-> 3-Isopropylmalate in the cytosol. 3-isopropylmalate dehydratase (EC 4.2.1.33), encoded by JASUZV010000012_1_26 and JASUZV010000012_1_27.
- NAD + 3-Isopropylmalate <-> H+ + NADH + 2-isopropyl-3-oxosuccinate in the cytosol. 3-Isopropylmalate:NAD+ oxidoreductase (EC 1.1.1.85), encoded by JASUZV010000012_1_29.
- H+ + 2-isopropyl-3-oxosuccinate -> CO2 + 4MOP in the cytosol. 2-Oxo-4-methyl-3-carboxypentanoate decarboxylation (EC 1.1.1.85), no gene assigned.
- H+ + 4MOP -> CO2 + 3-Methylbutanal in the cytosol. 4-Methyl-2-oxopentanoate decarboxylase (EC 4.1.1.72), no gene assigned.
- NAD + Isoamyl alcohol <-> H+ + NADH + 3-Methylbutanal in the cytosol. 3-Methylbutanol:NAD(P) oxidoreductase (EC 1.1.1.1), encoded by JASUZV010000001_1_28 or JASUZV010000009_1_120.
- NAD + 3-Isopropylmalate -> CO2 + NADH + 4MOP in the cytosol. 3-isopropylmalate dehydrogenase (EC 1.1.1.85), encoded by JASUZV010000012_1_29.
- NAD + Retinol <-> H+ + NADH + Retinal in the cytosol. Retinol:NAD+ oxidoreductase (EC 1.1.1.1), encoded by JASUZV010000001_1_28 or JASUZV010000009_1_120.
- NADH + Mevaldate -> NAD + Mevalonic acid in the cytosol. (R)-Mevalonate:NAD+ oxidoreductase (EC 1.1.1.1), encoded by JASUZV010000001_1_28 or JASUZV010000009_1_120.
- H+ + NADH + Propanal <-> NAD + Optal in the cytosol. Propane-1,3-diol:NAD+ 1-oxidoreductase (EC 1.1.1.1), encoded by JASUZV010000001_1_28 or JASUZV010000009_1_120.
- NAD + 2-phenylethanol <-> H+ + NADH + alpha-Tolualdehyde in the cytosol. Phenylethylalcohol:NAD+ oxidoreductase (EC 1.1.1.1), encoded by JASUZV010000001_1_28 or JASUZV010000009_1_120.
- H+ + 3MOP -> CO2 + 2-Methylbutanal in the cytosol. (3S)-3-Methyl-2-oxopentanoate carboxy-lyase (EC 4.1.1.72), no gene assigned.
- NAD + Tyrosol <-> H+ + NADH + 4-Hydroxyphenylacetaldehyde in the cytosol. 4-Hydroxyphenylethanol:NAD+ oxidoreductase (EC 1.1.1.1), encoded by JASUZV010000001_1_28 or JASUZV010000009_1_120.
- NAD + 5beta-Cholestane-3alpha,7alpha,26-triol <-> H+ + NADH + 3alpha,7alpha-Dihydroxy-5beta-cholestan-26-al in the cytosol. rxn03282 (EC 1.1.1.1), encoded by JASUZV010000001_1_28 or JASUZV010000009_1_120.
- NAD + 3,4-Dihydroxyphenylethyleneglycol <-> H+ + NADH + 3,4-Dihydroxymandelaldehyde in the cytosol. 3,4-Dihydroxyphenylethyleneglycol:NAD+ oxidoreductase (EC 1.1.1.1), encoded by JASUZV010000001_1_28 or JASUZV010000009_1_120.
- NAD + 1-Naphthalenemethanol <-> H+ + NADH + 1-Naphthaldehyde in the cytosol. 1-hydroxymethylnaphthalene:NAD+ oxidoreductase (EC 1.1.1.1), encoded by JASUZV010000001_1_28 or JASUZV010000009_1_120.
- NAD + (2-Naphthyl)methanol <-> H+ + NADH + 2-Naphthaldehyde in the cytosol. (2-naphthyl)methanol:NAD+ oxidoreductase (EC 1.1.1.1), encoded by JASUZV010000001_1_28 or JASUZV010000009_1_120.
- H+ + NADH + Chloral hydrate -> H2O + NAD + Trichloroethanol in the cytosol. Trichloroethanol:NAD+ oxidoreductase (EC 1.1.1.1), encoded by JASUZV010000001_1_28 or JASUZV010000009_1_120.
- H+ + NADH + Aldophosphamide <-> NAD + Alcophosphamide in the cytosol. alcophosphamide:NAD+ oxidoreductase (EC 1.1.1.1), encoded by JASUZV010000001_1_28 or JASUZV010000009_1_120.
- NAD + 2-Phenyl-1,3-propanediol monocarbamate <-> H+ + NADH + 3-Carbamoyl-2-phenylpropionaldehyde in the cytosol. 2-phenyl-1,3-propanediol monocarbamate:NAD+ oxidoreductase (EC 1.1.1.1), encoded by JASUZV010000001_1_28 or JASUZV010000009_1_120.
- NAD + 4-Hydroxy-5-phenyltetrahydro-1,3-oxazin-2-one <-> H+ + NADH + 5-Phenyl-1,3-oxazinane-2,4-dione in the cytosol. 4-hydroxy-5-phenyltetrahydro-1,3-oxazin-2-one:NAD+ oxidoreductase (EC 1.1.1.1), encoded by JASUZV010000001_1_28 or JASUZV010000009_1_120.
- NAD + trans-3-Chloro-2-propene-1-ol <-> H+ + NADH + 3-Chloroallyl aldehyde in the cytosol. trans-3-Chloro-2-propene-1-ol:NAD+ oxidoreductase (EC 1.1.1.1), encoded by JASUZV010000001_1_28 or JASUZV010000009_1_120.
- NAD + cis-3-Chloro-2-propene-1-ol <-> H+ + NADH + cis-3-Chloroallyl aldehyde in the cytosol. cis-3-Chloro-2-propene-1-ol:NAD+ oxidoreductase (EC 1.1.1.1), encoded by JASUZV010000001_1_28 or JASUZV010000009_1_120.

Genes: JASUZV010000001_1_28, JASUZV010000009_1_120, JASUZV010000012_1_29, JASUZV010000001_1_244, JASUZV010000006_1_26, JASUZV010000012_1_30, JASUZV010000012_1_26, JASUZV010000012_1_27